Riboflavin metabolism in Fervidobacterium nodosum Rt17-B1
Subsystem of KBase model GCF_000017545.1, a genome-scale metabolic model of Fervidobacterium nodosum Rt17-B1. It holds 9 reactions and 5 genes.
The model file names no subsystems; reactions are grouped by the subsystem or pathway that their identifiers have in BiGG, VMH, KEGG or MetaCyc, so a group may be only a fragment of its pathway.

- D-Ribulose5-phosphate => Formate + H+ + 3-4-dihydroxy-2-butanone4-phosphate in the cytosol. D-ribulose 5-phosphate formate-lyase (L-3,4-dihydroxybutan-2-one 4-phosphate-forming) (EC 4.1.99.12), encoded by FNOD_RS07400.
- 4--1-D-Ribitylamino-5-aminouracil + 3-4-dihydroxy-2-butanone4-phosphate <=> 2 H2O + Phosphate + H+ + 6-7-Dimethyl-8--1-D-ribityllumazine in the cytosol. 5-amino-6-(D-ribitylamino)uracil butanedionetransferase (EC 2.5.1.78), encoded by FNOD_RS07405.
- H+ + 2 6-7-Dimethyl-8--1-D-ribityllumazine => Riboflavin + 4--1-D-Ribitylamino-5-aminouracil in the cytosol. 6,7-Dimethyl-8-(1-D-ribityl)lumazine:6,7-dimethyl-8-(1-D-ribityl)lumazine 2,3-butanediyltransferase (EC 2.5.1.9), encoded by FNOD_RS07395.
- ATP + Riboflavin <=> ADP + FMN + H+ in the cytosol. ATP:riboflavin 5'-phosphotransferase (EC 2.7.1.26), encoded by FNOD_RS02060.
- ATP + FMN => PPi + FAD in the cytosol. ATP:FMN adenylyltransferase (EC 2.7.7.2), encoded by FNOD_RS02060.
- 3 H2O + GTP => PPi + Formate + 3 H+ + 2,5-Diamino-6-(5'-phosphoribosylamino)-4-pyrimidineone in the cytosol. GTP 7,8-8,9-dihydrolase (diphosphate-forming) (EC 3.5.4.25), encoded by FNOD_RS07400.
- H2O + H+ + 2,5-Diamino-6-(5'-phosphoribosylamino)-4-pyrimidineone => NH3 + 5-Amino-6--5-phosphoribosylaminouracil in the cytosol. 2,5-Diamino-6-hydroxy-4-(5-phosphoribosylamino)-pyrimidine 2-aminohydrolase (EC 3.5.4.26), encoded by FNOD_RS07390.
- NADP + 5-Amino-6--5-phosphoribitylaminouracil <=> NADPH + H+ + 5-Amino-6--5-phosphoribosylaminouracil in the cytosol. 5-amino-6-(5-phosphoribitylamino)uracil:NADP+ 1'-oxidoreductase (EC 1.1.1.193), encoded by FNOD_RS07390.
- H2O + 5-Amino-6--5-phosphoribitylaminouracil => Phosphate + 4--1-D-Ribitylamino-5-aminouracil in the cytosol. pyrimidine phosphatase (EC 3.1.3.-, 3.1.3.104), no gene assigned.

Genes: FNOD_RS07400, FNOD_RS02060, FNOD_RS07405, FNOD_RS07395, FNOD_RS07390